Clostridium_difficile_R20291_SEED_model (csbl/Jenior_CdifficileGENRE_2021): Transport
Organism: Clostridioides difficile R20291
89 reactions and 125 genes.
The model file names no subsystems; reactions are grouped by the subsystem or pathway that their identifiers have in BiGG, VMH, KEGG or MetaCyc, so a group may be only a fragment of its pathway.

1. L-methionine R-oxide transport via ABC system (rxn05614_c0)
   H2O [cytosol_0] + ATP [cytosol_0] + L-methionine R-oxide [extracellular_0] => ADP [cytosol_0] + Phosphate [cytosol_0] + H+ [cytosol_0] + L-methionine R-oxide [cytosol_0]
   Genes: 645463.3.peg.1418 and (645463.3.peg.1655 or 645463.3.peg.1419) and unknown gene

2. Lead (Pb+2) ABC transporter (rxn10344_c0)
   H2O [cytosol_0] + ATP [cytosol_0] + Pb [cytosol_0] => ADP [cytosol_0] + Phosphate [cytosol_0] + H+ [cytosol_0] + Pb [extracellular_0]
   Genes: 645463.3.peg.2886 or 645463.3.peg.560 or 645463.3.peg.1639

3. salicin transport via PEP:Pyr PTS (rxn05647_c0)
   Phosphoenolpyruvate [cytosol_0] + Salicin [extracellular_0] <=> Pyruvate [cytosol_0] + Salicin-6P [cytosol_0]
   Genes: (645463.3.peg.3102 or 645463.3.peg.3123 or 645463.3.peg.383 or 645463.3.peg.3141 or 645463.3.peg.806) and unknown gene and (645463.3.peg.3141 or 645463.3.peg.806 or 645463.3.peg.3123 or 645463.3.peg.3102 or 645463.3.peg.383) and 645463.3.peg.2802 and (645463.3.peg.3123 or 645463.3.peg.3102 or 645463.3.peg.383 or 645463.3.peg.3141 or 645463.3.peg.806)

4. D-glucosamine transport via PEP:Pyr PTS (rxn05569_c0)
   Phosphoenolpyruvate [cytosol_0] + GLUM [extracellular_0] <=> Pyruvate [cytosol_0] + D-Glucosamine phosphate [cytosol_0]
   Genes: 645463.3.peg.2802 and unknown gene

5. D-fructose transport via PEP:Pyr PTS (rxn05560_c0)
   Phosphoenolpyruvate [cytosol_0] + D-Fructose [extracellular_0] <=> Pyruvate [cytosol_0] + D-fructose-1-phosphate [cytosol_0]
   Genes: unknown gene and (645463.3.peg.222 or 645463.3.peg.3150 or 645463.3.peg.2316) and (645463.3.peg.223 or 645463.3.peg.3150 or 645463.3.peg.2316) and (645463.3.peg.2316 or 645463.3.peg.3150 or 645463.3.peg.221) and 645463.3.peg.2802

6. mannitol transport via PEP:Pyr PTS (rxn05617_c0)
   Phosphoenolpyruvate [cytosol_0] + D-Mannitol [extracellular_0] <=> Pyruvate [cytosol_0] + D-mannitol-1-phosphate [cytosol_0]
   Genes: 645463.3.peg.2802 and 645463.3.peg.2371 and unknown gene and (645463.3.peg.2371 or 645463.3.peg.2370) and 645463.3.peg.2369

7. maltose transport via PEP:Pyr PTS (rxn05607_c0)
   Phosphoenolpyruvate [cytosol_0] + Maltose [extracellular_0] <=> Pyruvate [cytosol_0] + maltose-6-phosphate [cytosol_0]
   Genes: (645463.3.peg.2561 or 645463.3.peg.1254 or 645463.3.peg.3030) and (645463.3.peg.3030 or 645463.3.peg.2561 or 645463.3.peg.1254) and 645463.3.peg.2802 and unknown gene

8. sucrose transport via PEP:Pyr PTS (rxn05655_c0)
   Phosphoenolpyruvate [cytosol_0] + Sucrose [extracellular_0] <=> Pyruvate [cytosol_0] + 6-Phosphosucrose [cytosol_0]
   Genes: 645463.3.peg.2802 and 645463.3.peg.441 and unknown gene and 645463.3.peg.441

9. Galactitol transport via PEP:Pyr PTS (rxn05567_c0)
   Phosphoenolpyruvate [cytosol_0] + Dulcose [extracellular_0] <=> Pyruvate [cytosol_0] + Galactitol 1-phosphate [cytosol_0]
   Genes: (645463.3.peg.2364 or 645463.3.peg.2329 or 645463.3.peg.42) and (645463.3.peg.2363 or 645463.3.peg.2328 or 645463.3.peg.1007 or 645463.3.peg.43) and unknown gene and (645463.3.peg.44 or 645463.3.peg.2327 or 645463.3.peg.2362) and 645463.3.peg.2802

10. N-Acetyl-D-glucosamine transport via PEP:Pyr PTS (rxn05485_c0)
   Phosphoenolpyruvate [cytosol_0] + N-Acetyl-D-glucosamine [extracellular_0] <=> Pyruvate [cytosol_0] + N-Acetyl-D-glucosamine 6-phosphate [cytosol_0]
   Genes: 645463.3.peg.3106 and unknown gene and 645463.3.peg.3106 and 645463.3.peg.2802

11. arbutin transport via PEP:Pyr PTS (rxn05501_c0)
   Phosphoenolpyruvate [cytosol_0] + Ursin [extracellular_0] <=> Pyruvate [cytosol_0] + Arbutin-6P [cytosol_0]
   Genes: 645463.3.peg.2802 and (645463.3.peg.806 or 645463.3.peg.3141 or 645463.3.peg.3123 or 645463.3.peg.3102 or 645463.3.peg.383) and (645463.3.peg.3102 or 645463.3.peg.383 or 645463.3.peg.3123 or 645463.3.peg.806 or 645463.3.peg.3141) and unknown gene and (645463.3.peg.806 or 645463.3.peg.3141 or 645463.3.peg.383 or 645463.3.peg.3102 or 645463.3.peg.3123)

12. D-sorbitol transport via PEP:Pyr PTS (rxn10184_c0)
   Phosphoenolpyruvate [cytosol_0] + Sorbitol [extracellular_0] <=> Pyruvate [cytosol_0] + Sorbitol 6-phosphate [cytosol_0]
   Genes: unknown gene and (645463.3.peg.750 or 645463.3.peg.2464) and 645463.3.peg.2802 and unknown gene and (645463.3.peg.2460 or 645463.3.peg.753)

13. D-mannose transport via PEP:Pyr PTS (rxn05610_c0)
   Phosphoenolpyruvate [cytosol_0] + D-Mannose [extracellular_0] <=> Pyruvate [cytosol_0] + D-mannose-6-phosphate [cytosol_0]
   Genes: (645463.3.peg.1002 or 645463.3.peg.308 or 645463.3.peg.3330 or 645463.3.peg.467) or (unknown gene and (645463.3.peg.306 or 645463.3.peg.1000 or 645463.3.peg.465 or 645463.3.peg.3333 or 645463.3.peg.304) and (645463.3.peg.307 or 645463.3.peg.466 or 645463.3.peg.1001 or 645463.3.peg.3331) and (645463.3.peg.464 or 645463.3.peg.998 or 645463.3.peg.3332 or 645463.3.peg.303) and 645463.3.peg.2802)

14. D glucose transport via PEP Pyr PTS (rxn05226_c0)
   D-Glucose [extracellular_0] + Phosphoenolpyruvate [cytosol_0] <=> Pyruvate [cytosol_0] + D-glucose-6-phosphate [cytosol_0]
   Genes: (645463.3.peg.2714 and 645463.3.peg.2714 and (645463.3.peg.3108 or 645463.3.peg.2563 or 645463.3.peg.2714 or 645463.3.peg.3027 or 645463.3.peg.3057)) or (645463.3.peg.2802 and 645463.3.peg.2714 and 645463.3.peg.2714 and (645463.3.peg.3108 or 645463.3.peg.2563 or 645463.3.peg.2714 or 645463.3.peg.3057 or 645463.3.peg.3027) and unknown gene) or ((645463.3.peg.1254 or 645463.3.peg.2561 or 645463.3.peg.3030) and (645463.3.peg.1254 or 645463.3.peg.2561 or 645463.3.peg.3030))

15. trehalose transport via PEP:Pyr PTS (rxn02005_c0)
   Phosphoenolpyruvate [cytosol_0] + TRHL [extracellular_0] <=> Pyruvate [cytosol_0] + Trehalose 6-phosphate [cytosol_0]
   Genes: 645463.3.peg.3143 and 645463.3.peg.2802 and 645463.3.peg.3143 and unknown gene

16. cellobiose transport via PEP:Pyr PTS (rxn05518_c0)
   Phosphoenolpyruvate [cytosol_0] + CELB [extracellular_0] <=> Pyruvate [cytosol_0] + cellobiose 6-phoshate [cytosol_0]
   Genes: ((645463.3.peg.3048 or 645463.3.peg.150 or 645463.3.peg.3717 or 645463.3.peg.2944 or 645463.3.peg.851 or 645463.3.peg.3722 or 645463.3.peg.3087) and (645463.3.peg.3086 or 645463.3.peg.3719 or 645463.3.peg.148 or 645463.3.peg.852 or 645463.3.peg.2941)) or (645463.3.peg.149 or 645463.3.peg.3088 or 645463.3.peg.1604 or 645463.3.peg.3720 or 645463.3.peg.2945)

17. Cadmium translocating P type ATPase (rxn05516_c0), EC 3.6.3.3, 3.6.3.46, 3.A.3.-.-
   H2O [cytosol_0] + ATP [cytosol_0] + Cd2+ [cytosol_0] => ADP [cytosol_0] + Phosphate [cytosol_0] + H+ [cytosol_0] + Cd2+ [extracellular_0]
   Genes: 645463.3.peg.1639 or 645463.3.peg.560 or 645463.3.peg.2886

18. ATP phosphohydrolase glycerol 3 phosphate importing (rxn05158_c0), EC 3.6.3.20, 7.6.2.j
   H2O [cytosol_0] + ATP [cytosol_0] + Glycerol-3-phosphate [extracellular_0] => ADP [cytosol_0] + Phosphate [cytosol_0] + H+ [cytosol_0] + Glycerol-3-phosphate [cytosol_0]
   Genes: 645463.3.peg.3434

19. H2Ot5 (rxn05319_c0)
   H2O [cytosol_0] => H2O [extracellular_0]
   Genes: unknown gene

20. Naglutamate symport (rxn05298_c0)
   L-Glutamate [extracellular_0] + Na+ [extracellular_0] <=> L-Glutamate [cytosol_0] + Na+ [cytosol_0]
   Genes: 645463.3.peg.2226 or (645463.3.peg.2741 or 645463.3.peg.1749)

21. transport of (r)-3-hydroxybutanoate [extraorganism-cytosol](passive) (rxn12405_c0)
   (R)-3-Hydroxybutanoate [extracellular_0] <=> (R)-3-Hydroxybutanoate [cytosol_0]
   Genes: 645463.3.peg.2727 or 645463.3.peg.790

22. hexanesulfonate transport via ABC system (rxn05585_c0)
   H2O [cytosol_0] + ATP [cytosol_0] + hexanesulfonate [extracellular_0] => ADP [cytosol_0] + Phosphate [cytosol_0] + H+ [cytosol_0] + hexanesulfonate [cytosol_0]
   Genes: 645463.3.peg.2402 and (645463.3.peg.2990 or 645463.3.peg.1409) and unknown gene

23. nonpolar amino acid transporting ATPase (rxn05219_c0), EC 3.6.3.22
   H2O [cytosol_0] + ATP [cytosol_0] + L-Methionine [extracellular_0] => ADP [cytosol_0] + Phosphate [cytosol_0] + L-Methionine [cytosol_0] + H+ [cytosol_0]
   Genes: (645463.3.peg.1655 or 645463.3.peg.1419) and unknown gene and 645463.3.peg.1418

24. ethanesulfonate transport via ABC system (rxn05552_c0)
   H2O [cytosol_0] + ATP [cytosol_0] + ethanesulfonate [extracellular_0] => ADP [cytosol_0] + Phosphate [cytosol_0] + H+ [cytosol_0] + ethanesulfonate [cytosol_0]
   Genes: 645463.3.peg.2402 and unknown gene and (645463.3.peg.1409 or 645463.3.peg.2990)

25. ATP phosphohydrolase taurine importing (rxn05172_c0), EC 3.6.3.36, 3.A.1.17.-
   H2O [cytosol_0] + ATP [cytosol_0] + Taurine [extracellular_0] => ADP [cytosol_0] + Phosphate [cytosol_0] + H+ [cytosol_0] + Taurine [cytosol_0]
   Genes: 645463.3.peg.2402 and unknown gene and (645463.3.peg.2990 or 645463.3.peg.1409)

26. 2-dehydro-3-deoxy-D-gluconate transport via proton symport, reversible (rxn05681_c0)
   H+ [extracellular_0] + 2-keto-3-deoxygluconate [extracellular_0] <=> H+ [cytosol_0] + 2-keto-3-deoxygluconate [cytosol_0]
   Genes: 645463.3.peg.3005 or 645463.3.peg.2930

27. D-xylose transport in via proton symport (rxn05671_c0)
   H+ [extracellular_0] + Xylose [extracellular_0] <=> H+ [cytosol_0] + Xylose [cytosol_0]
   Genes: 645463.3.peg.35

28. ferrichrome transport via ABC system (rxn05188_c0)
   H2O [cytosol_0] + ATP [cytosol_0] + Ferrichrome [extracellular_0] => ADP [cytosol_0] + Phosphate [cytosol_0] + H+ [cytosol_0] + Ferrichrome [cytosol_0]
   Genes: 645463.3.peg.1652 and 645463.3.peg.1651 and (645463.3.peg.1650 or 645463.3.peg.1649)

29. D methionine transport via ABC system (rxn05183_c0), EC 7.4.2.j
   H2O [cytosol_0] + ATP [cytosol_0] + D-Methionine [extracellular_0] => ADP [cytosol_0] + Phosphate [cytosol_0] + H+ [cytosol_0] + D-Methionine [cytosol_0]
   Genes: 645463.3.peg.1418 and unknown gene and (645463.3.peg.1419 or 645463.3.peg.1655)

30. formate dehydrogenase (quinone-8: 2 protons) (rxn10114_c0), EC 1.2.2.1
   Formate [cytosol_0] + 3 H+ [cytosol_0] + Ubiquinone-8 [cytosol_0] => CO2 [cytosol_0] + 2 H+ [extracellular_0] + Ubiquinol-8 [cytosol_0]
   Genes: 645463.3.peg.3373 and unknown genes

31. L-alanine transport in via proton symport (rxn05496_c0)
   L-Alanine [extracellular_0] + H+ [extracellular_0] <=> L-Alanine [cytosol_0] + H+ [cytosol_0]
   Genes: 645463.3.peg.1699

32. Xanthine ion-coupled transport (rxn05202_c0), EC 2.A.40.-.-
   H+ [extracellular_0] + XAN [extracellular_0] <=> H+ [cytosol_0] + XAN [cytosol_0]
   Genes: 645463.3.peg.2137 or 645463.3.peg.2138 or 645463.3.peg.2122

33. allantoin transport in via proton symport (rxn05682_c0)
   H+ [extracellular_0] + Allantoin [extracellular_0] <=> H+ [cytosol_0] + Allantoin [cytosol_0]
   Genes: 645463.3.peg.1721

34. riboflavin transport in via proton symport (rxn05645_c0)
   H+ [extracellular_0] + Riboflavin [extracellular_0] <=> H+ [cytosol_0] + Riboflavin [cytosol_0]
   Genes: 645463.3.peg.161

35. ATP phosphohydrolase disaccharide importing (rxn05608_c0), EC 3.6.3.18
   H2O [cytosol_0] + ATP [cytosol_0] + Amylotriose [extracellular_0] => ADP [cytosol_0] + Phosphate [cytosol_0] + H+ [cytosol_0] + Amylotriose [cytosol_0]
   Genes: unknown gene and 645463.3.peg.3436 and unknown genes

36. D alanine transport via proton symport (rxn05494_c0), EC 2.A.3.1.-
   H+ [extracellular_0] + D-Alanine [extracellular_0] <=> H+ [cytosol_0] + D-Alanine [cytosol_0]
   Genes: 645463.3.peg.1699

37. cytosine transport in via proton symport (rxn05527_c0)
   H+ [extracellular_0] + Cytosine [extracellular_0] <=> H+ [cytosol_0] + Cytosine [cytosol_0]
   Genes: (unknown gene and 645463.3.peg.2787) or 645463.3.peg.1721

38. K importing ATPase (rxn10168_c0), EC 3.6.3.10, 3.6.3.12, 7.2.2.d
   H2O [cytosol_0] + ATP [cytosol_0] + K+ [extracellular_0] => ADP [cytosol_0] + Phosphate [cytosol_0] + H+ [cytosol_0] + K+ [cytosol_0]
   Genes: 645463.3.peg.1593 or 645463.3.peg.1592 or 645463.3.peg.1594

39. Thiamine transporter (rxn09657_c0)
   H+ [extracellular_0] + Thiamin [extracellular_0] <=> H+ [cytosol_0] + Thiamin [cytosol_0]
   Genes: 645463.3.peg.1721

40. Maltose-ABC transport (rxn05170_c0), EC 3.6.3.18, 3.6.3.19, 3.A.1.1.-
   H2O [cytosol_0] + ATP [cytosol_0] + Maltose [extracellular_0] => ADP [cytosol_0] + Phosphate [cytosol_0] + H+ [cytosol_0] + Maltose [cytosol_0]
   Genes: 645463.3.peg.3436

41. Isethionate transport via ABC system (rxn05594_c0)
   H2O [cytosol_0] + ATP [cytosol_0] + Isethionate [extracellular_0] => ADP [cytosol_0] + Phosphate [cytosol_0] + H+ [cytosol_0] + Isethionate [cytosol_0]
   Genes: unknown gene and (645463.3.peg.1409 or 645463.3.peg.2990) and 645463.3.peg.2402

42. butanesulfonate transport via ABC system (rxn05512_c0)
   H2O [cytosol_0] + ATP [cytosol_0] + butanesulfonate [extracellular_0] => ADP [cytosol_0] + Phosphate [cytosol_0] + H+ [cytosol_0] + butanesulfonate [cytosol_0]
   Genes: unknown gene and (645463.3.peg.1409 or 645463.3.peg.2990) and 645463.3.peg.2402

43. L-tryptophan transport in via proton symport (rxn05663_c0), EC 2.A.3.1.-
   L-Tryptophan [extracellular_0] + H+ [extracellular_0] <=> L-Tryptophan [cytosol_0] + H+ [cytosol_0]
   Genes: 645463.3.peg.2042

44. ATP phosphohydrolase ferric ion transporting (rxn05195_c0), EC 3.6.3.30, 7.2.2.e
   H2O [cytosol_0] + ATP [cytosol_0] + fe3 [extracellular_0] => ADP [cytosol_0] + Phosphate [cytosol_0] + H+ [cytosol_0] + fe3 [cytosol_0]
   Genes: unknown gene

45. Proton sodium antiport (rxn05209_c0)
   H+ [cytosol_0] + Na+ [extracellular_0] <=> H+ [extracellular_0] + Na+ [cytosol_0]
   Genes: (645463.3.peg.2716 or 645463.3.peg.1657) or ((645463.3.peg.419 or 645463.3.peg.2783) and (645463.3.peg.1657 or 645463.3.peg.2716))

46. cobalt transport in/out via permease (no H+) (rxn10474_c0)
   Co2+ [cytosol_0] <=> Co2+ [extracellular_0]
   Genes: 645463.3.peg.1840

47. L-methionine S-oxide transport via ABC system (rxn05613_c0)
   H2O [cytosol_0] + ATP [cytosol_0] + L-Methionine S-oxide [extracellular_0] => ADP [cytosol_0] + Phosphate [cytosol_0] + H+ [cytosol_0] + L-Methionine S-oxide [cytosol_0]
   Genes: unknown gene and (645463.3.peg.1655 or 645463.3.peg.1419) and 645463.3.peg.1418

48. chlorideion transport out via diffusion (rxn10473_c0)
   Cl- [cytosol_0] <=> Cl- [extracellular_0]
   Genes: 645463.3.peg.576

49. Mercury (Hg+2) ABC transporter (rxn10343_c0)
   H2O [cytosol_0] + ATP [cytosol_0] + Hg2+ [cytosol_0] => ADP [cytosol_0] + Phosphate [cytosol_0] + H+ [cytosol_0] + Hg2+ [extracellular_0]
   Genes: 645463.3.peg.1639 or 645463.3.peg.560 or 645463.3.peg.2886

50. ethanolamine transport in/out via proton symport (rxn05551_c0), EC 2.A.3.5.-
   H+ [extracellular_0] + Aminoethanol [extracellular_0] <=> H+ [cytosol_0] + Aminoethanol [cytosol_0]
   Genes: 645463.3.peg.1973

51. cysteate transport via ABC system (rxn05599_c0)
   H2O [cytosol_0] + ATP [cytosol_0] + L-Cysteate [extracellular_0] => ADP [cytosol_0] + Phosphate [cytosol_0] + H+ [cytosol_0] + L-Cysteate [cytosol_0]
   Genes: (645463.3.peg.1409 or 645463.3.peg.2990) and unknown gene and 645463.3.peg.2402

52. phosphate transport inout via three Na symporter (rxn05313_c0), EC 2.A.58.-.-
   Phosphate [extracellular_0] + 3 Na+ [extracellular_0] <=> Phosphate [cytosol_0] + 3 Na+ [cytosol_0]
   Genes: 645463.3.peg.1733 or 645463.3.peg.3340

53. MOPS transport via ABC system (rxn05620_c0)
   H2O [cytosol_0] + ATP [cytosol_0] + MOPS [extracellular_0] => ADP [cytosol_0] + Phosphate [cytosol_0] + H+ [cytosol_0] + MOPS [cytosol_0]
   Genes: (645463.3.peg.1409 or 645463.3.peg.2990) and unknown gene and 645463.3.peg.2402

54. Hypoxanthine ion-coupled transport (rxn05201_c0)
   H+ [extracellular_0] + HYXN [extracellular_0] <=> H+ [cytosol_0] + HYXN [cytosol_0]
   Genes: 645463.3.peg.2752 or 645463.3.peg.2155

55. sulfoacetate transport via ABC system (rxn05656_c0)
   H2O [cytosol_0] + ATP [cytosol_0] + Sulfoacetate [extracellular_0] => ADP [cytosol_0] + Phosphate [cytosol_0] + H+ [cytosol_0] + Sulfoacetate [cytosol_0]
   Genes: 645463.3.peg.2402 and unknown gene and (645463.3.peg.2990 or 645463.3.peg.1409)

56. maltohexaose transport via ABC system (rxn10174_c0)
   H2O [cytosol_0] + ATP [cytosol_0] + Maltohexaose [extracellular_0] => ADP [cytosol_0] + Phosphate [cytosol_0] + H+ [cytosol_0] + Maltohexaose [cytosol_0]
   Genes: 645463.3.peg.3436

57. Biotin ABC transporter (rxn05223_c0)
   H2O [cytosol_0] + ATP [cytosol_0] + BIOT [extracellular_0] => ADP [cytosol_0] + Phosphate [cytosol_0] + H+ [cytosol_0] + BIOT [cytosol_0]
   Genes: 645463.3.peg.2971

58. O2 transport via diffusion (rxn05468_c0)
   O2 [extracellular_0] <=> O2 [cytosol_0]
   Genes: unknown gene

59. methanesulfonate transport via ABC system (rxn05621_c0)
   H2O [cytosol_0] + ATP [cytosol_0] + methanesulfonate [extracellular_0] => ADP [cytosol_0] + Phosphate [cytosol_0] + H+ [cytosol_0] + methanesulfonate [cytosol_0]
   Genes: unknown gene and (645463.3.peg.2990 or 645463.3.peg.1409) and 645463.3.peg.2402

60. Uracil permease (rxn05197_c0), EC 2.A.40.-.-
   H+ [extracellular_0] + Uracil [extracellular_0] <=> H+ [cytosol_0] + Uracil [cytosol_0]
   Genes: 645463.3.peg.1721 or 645463.3.peg.2641

61. Lactose transport via proton symport (rxn10169_c0)
   H+ [extracellular_0] + LACT [extracellular_0] <=> H+ [cytosol_0] + LACT [cytosol_0]
   Genes: 645463.3.peg.2256

62. CO2 transporter via diffusion (rxn05467_c0)
   CO2 [extracellular_0] <=> CO2 [cytosol_0]
   Genes: unknown gene

63. Branched chain amino acid:H+ symporter (Leucine) (rxn05243_c0)
   H+ [extracellular_0] + L-Leucine [extracellular_0] => L-Leucine [cytosol_0] + H+ [cytosol_0]
   Genes: unknown gene

64. Branched chain amino acid:H+ symporter (Isoleucine) (rxn05244_c0)
   L-Isoleucine [extracellular_0] + H+ [extracellular_0] => L-Isoleucine [cytosol_0] + H+ [cytosol_0]
   Genes: unknown gene

65. spermidine transport via ABC system (rxn05175_c0), EC 3.6.3.31
   Spermidine [extracellular_0] + H2O [cytosol_0] + ATP [cytosol_0] => Phosphate [cytosol_0] + H+ [cytosol_0] + ADP [cytosol_0] + Spermidine [cytosol_0]
   Genes: unknown gene

66. calcium transport in/out via proton antiporter (rxn05514_c0), EC 2.A.19.-.-
   H+ [cytosol_0] + Ca2+ [extracellular_0] => Ca2+ [cytosol_0] + H+ [extracellular_0]
   Genes: unknown gene

67. Heme transport via ABC system (rxn05148_c0)
   Heme [extracellular_0] + H2O [cytosol_0] + ATP [cytosol_0] => ADP [cytosol_0] + Heme [cytosol_0] + Phosphate [cytosol_0] + H+ [cytosol_0]
   Genes: unknown gene

68. folate transport via proton simport (rxn05255_c0)
   Folate [extracellular_0] + H+ [extracellular_0] => Folate [cytosol_0] + H+ [cytosol_0]
   Genes: unknown gene

69. PHEt6 (rxn05306_c0), EC 2.A.3.1.-
   H+ [extracellular_0] + L-Phenylalanine [extracellular_0] => L-Phenylalanine [cytosol_0] + H+ [cytosol_0]
   Genes: unknown gene

70. ATP-dependent permease AUS1 (rxn12860_c0)
   Lanosterol [extracellular_0] => Lanosterol [cytosol_0]
   Genes: unknown gene

71. Menaquinone transport (rxn12664_c0)
   Menaquinone 7 [extracellular_0] => Menaquinone 7 [cytosol_0]
   Genes: unknown gene

72. oxidized glutathione irreversible uniport (rxn09677_c0)
   Oxidized glutathione [extracellular_0] => Oxidized glutathione [cytosol_0]
   Genes: unknown gene

73. putrescine transport via ABC system (rxn11263_c0), EC 3.6.3.31
   ATP [cytosol_0] + H2O [cytosol_0] + Putrescine [extracellular_0] => ADP [cytosol_0] + Putrescine [cytosol_0] + Phosphate [cytosol_0] + H+ [cytosol_0]
   Genes: unknown gene

74. manganese transport in via proton symport (rxn05618_c0), EC 2.A.55.-.-
   Mn2+ [extracellular_0] + H+ [extracellular_0] => H+ [cytosol_0] + Mn2+ [cytosol_0]
   Genes: unknown gene

75. L-lysine reversible transport via proton symport (rxn09674_c0)
   L-Lysine [extracellular_0] + H+ [extracellular_0] => L-Lysine [cytosol_0] + H+ [cytosol_0]
   Genes: unknown gene

76. Octadecanoate transport via proton symport (rxn10161_c0)
   H+ [extracellular_0] + ocdca [extracellular_0] => H+ [cytosol_0] + ocdca [cytosol_0]
   Genes: unknown gene

77. M-diaminopimelic acid ABC transport (rxn10145_c0), EC 7.4.2.-
   H2O [cytosol_0] + ATP [cytosol_0] + meso-2,6-Diaminopimelate [extracellular_0] => ADP [cytosol_0] + meso-2,6-Diaminopimelate [cytosol_0] + Phosphate [cytosol_0] + H+ [cytosol_0]
   Genes: unknown gene

78. ZN2t4 (rxn05315_c0)
   K+ [cytosol_0] + Zn2+ [extracellular_0] + H+ [cytosol_0] => Zn2+ [cytosol_0] + K+ [extracellular_0] + H+ [extracellular_0]
   Genes: unknown gene

79. sulfate transport in via proton symport (rxn05651_c0), EC 2.A.53.-.-
   H+ [extracellular_0] + Sulfate [extracellular_0] => Sulfate [cytosol_0] + H+ [cytosol_0]
   Genes: unknown gene

80. L-valine transport in via proton symport (rxn05669_c0)
   H+ [extracellular_0] + L-Valine [extracellular_0] => H+ [cytosol_0] + L-Valine [cytosol_0]
   Genes: unknown gene

81. thiosulfate transport via ABC system (rxn05176_c0), EC 3.6.3.25, 7.3.2.d
   H2O [cytosol_0] + ATP [cytosol_0] + H2S2O3 [extracellular_0] => Phosphate [cytosol_0] + H+ [cytosol_0] + H2S2O3 [cytosol_0] + ADP [cytosol_0]
   Genes: unknown gene

82. CoA transporter (rxn10832_c0)
   CoA [extracellular_0] => CoA [cytosol_0]
   Genes: unknown gene

83. TYRt6 (rxn05301_c0), EC 2.A.3.1.-
   L-Tyrosine [extracellular_0] + H+ [extracellular_0] => L-Tyrosine [cytosol_0] + H+ [cytosol_0]
   Genes: unknown gene

84. Copper transport via ABC system (rxn10481_c0)
   H2O [cytosol_0] + ATP [cytosol_0] + Cu2+ [extracellular_0] => ADP [cytosol_0] + Phosphate [cytosol_0] + Cu2+ [cytosol_0] + H+ [cytosol_0]
   Genes: 645463.3.peg.560 or 645463.3.peg.2886 or 645463.3.peg.2163 or 645463.3.peg.1639

85. Copper transporting ATPase (rxn05528_c0), EC 3.6.3.-, 3.6.3.4, 3.A.3.-.-
   H2O [cytosol_0] + ATP [cytosol_0] + Cu2+ [cytosol_0] => ADP [cytosol_0] + Phosphate [cytosol_0] + Cu2+ [extracellular_0] + H+ [cytosol_0]
   Genes: 645463.3.peg.560 or 645463.3.peg.2886 or 645463.3.peg.2163 or 645463.3.peg.1639

86. arginine/ornithine antiporter (rxn10131_c0)
   L-Arginine [extracellular_0] + Ornithine [cytosol_0] <=> L-Arginine [cytosol_0] + Ornithine [extracellular_0]
   Genes: 645463.3.peg.1711 or 645463.3.peg.3105

87. ornithine transport via diffusion (extracellular to periplasm) (rxn10824_c0)
   Ornithine [extracellular_0] => Ornithine [cytosol_0]
   Genes: unknown gene

88. Mg2 importing ATPase (rxn10571_c0), EC 3.6.3.2, 7.2.2.m
   H2O [cytosol_0] + ATP [cytosol_0] + Mg [extracellular_0] => ADP [cytosol_0] + Phosphate [cytosol_0] + H+ [cytosol_0] + Mg [cytosol_0]
   Genes: unknown gene

89. magnesium transport in/out via permease (no H+) (rxn05616_c0), EC 1.A.35.-.-
   Mg [cytosol_0] <=> Mg [extracellular_0]
   Genes: 645463.3.peg.1840